genome-scale metabolic model for Pseudomonas aeruginosa PAO1 (medeirosfilho1/Integration-paeruginosa): Facilitated diffusion across CM (part 1 of 2)
Organism: Pseudomonas aeruginosa PAO1
99 reactions and 16 genes.

- H2O [cytosol] <=> H2O [periplasm]. H2O transport via diffsion (periplasm to cytoplasm, reversible), spontaneous (no gene). PROTEIN_ASSOCIATION: SPONTANEOUS
PROTEIN_CLASS: Spontaneous
SOURCE: iMO1056|Opt208964
DGR: 0
DGR_ERROR: 2
KEGG: null
METACYC: TRANS-RXNBWI-115401.ce.maizeexp.OH_OH
BIGG: H2Ot|H2Ot5
IMO1056: H2Ot5
KEGG_PATHWAY: null
METACYC_PATHWAY: null
MODELSEED_PATHWAY: null
REFERENCES: null
- NH3 [periplasm] <=> NH3 [cytosol]. Ammonia transport via diffusion (periplasm to cytoplasm, reversible), encoded by (PA3039) or (amtB [PA5287]). PROTEIN_ASSOCIATION: PA3039 or AmtB
PROTEIN_CLASS: 1.A.11
SOURCE: iMO1056|Opt208964
DGR: 0
DGR_ERROR: 2
KEGG: null
METACYC: TRANS-RXNAVI-26549.ce.brachyexp.AMMONIUM_AMMONIUM
BIGG: NH3t|NH4t|NH4ti
IMO1056: NH4t
KEGG_PATHWAY: null
METACYC_PATHWAY: null
MODELSEED_PATHWAY: null
REFERENCES: null
- CO2 [periplasm] <=> CO2 [cytosol]. CO2 transport via diffusion (periplasm to cytoplasm, reversible), spontaneous (no gene). PROTEIN_ASSOCIATION: SPONTANEOUS
PROTEIN_CLASS: Spontaneous
SOURCE: iMO1056|Opt208964
DGR: 0
DGR_ERROR: 2
KEGG: null
METACYC: null
BIGG: CO2t|U228
IMO1056: CO2t
KEGG_PATHWAY: null
METACYC_PATHWAY: null
MODELSEED_PATHWAY: null
REFERENCES: null
- O2 [periplasm] <=> O2 [cytosol]. O2 transport via diffusion (periplasm to cytoplasm, reversible), spontaneous (no gene). PROTEIN_ASSOCIATION: SPONTANEOUS
PROTEIN_CLASS: Spontaneous
SOURCE: iMO1056|Opt208964
DGR: 0
DGR_ERROR: 2
KEGG: null
METACYC: TRANS-RXNAVI-26568.ce
BIGG: O2t|O2t5i|U227
IMO1056: O2t
KEGG_PATHWAY: null
METACYC_PATHWAY: null
MODELSEED_PATHWAY: null
REFERENCES: null
- Glycerol [periplasm] <=> Glycerol [cytosol]. Glycerol transport via diffusion (periplasm to cytoplasm, reversible), encoded by glpF [PA3581]. PROTEIN_ASSOCIATION: GlpF
PROTEIN_CLASS: 1.A.8.1|1.A.8.2
SOURCE: iMO1056|Opt208964
DGR: 0
DGR_ERROR: 2
KEGG: null
METACYC: TRANS-RXNBWI-115653.ce.maizeexp.GLYCEROL_GLYCEROL
BIGG: FPS1|GLYCt|GLYCt5
IMO1056: GLYCt5
KEGG_PATHWAY: null
METACYC_PATHWAY: null
MODELSEED_PATHWAY: null
REFERENCES: null
- Mg [periplasm] <=> Mg [cytosol]. Magnesium transport via permease (periplasm to cytoplasm, reversible) (EC 1.A.35.-.-), encoded by corA [PA5268]. PROTEIN_ASSOCIATION: CorA
PROTEIN_CLASS: 1.A.35.1|1.A.35.3
SOURCE: iMO1056|Opt208964
DGR: 0
DGR_ERROR: 2
KEGG: null
METACYC: TRANS-RXNBWI-115534.ce.maizeexp.MG+2_MG+2
BIGG: MGt5|MGt5i
IMO1056: MGt5|MGt5i
KEGG_PATHWAY: null
METACYC_PATHWAY: null
MODELSEED_PATHWAY: null
REFERENCES: null
- 1,2-Diacyl-sn-glycerol didodecanoyl [periplasm] => 1,2-Diacyl-sn-glycerol didodecanoyl [cytosol]. 1,2 diacylglycerol transport via flipping (periplasm to cytoplasm, n-C12:0), encoded by null. PROTEIN_ASSOCIATION: null
PROTEIN_CLASS: null
SOURCE: Curation
DGR: 0
DGR_ERROR: 2
KEGG: null
METACYC: null
BIGG: 12DGR120tipp
IMO1056: null
KEGG_PATHWAY: null
METACYC_PATHWAY: null
MODELSEED_PATHWAY: null
REFERENCES: null
- 1,2-Diacyl-sn-glycerol ditetradecanoyl [periplasm] => 1,2-Diacyl-sn-glycerol ditetradecanoyl [cytosol]. 1,2 diacylglycerol transport via flipping (periplasm to cytoplasm, n-C14:0), encoded by null. PROTEIN_ASSOCIATION: null
PROTEIN_CLASS: null
SOURCE: Curation
DGR: 0
DGR_ERROR: 2
KEGG: null
METACYC: null
BIGG: 12DGR140tipp
IMO1056: null
KEGG_PATHWAY: null
METACYC_PATHWAY: null
MODELSEED_PATHWAY: null
REFERENCES: null
- 1,2-Diacyl-sn-glycerol ditetradec-7-enoyl [periplasm] => 1,2-Diacyl-sn-glycerol ditetradec-7-enoyl [cytosol]. 1,2 diacylglycerol transport via flipping (periplasm to cytoplasm, n-C14:1), encoded by null. PROTEIN_ASSOCIATION: null
PROTEIN_CLASS: null
SOURCE: Curation
DGR: 0
DGR_ERROR: 2
KEGG: null
METACYC: null
BIGG: 12DGR141tipp
IMO1056: null
KEGG_PATHWAY: null
METACYC_PATHWAY: null
MODELSEED_PATHWAY: null
REFERENCES: null
- 1,2-Diacyl-sn-glycerol dihexadecanoyl [periplasm] => 1,2-Diacyl-sn-glycerol dihexadecanoyl [cytosol]. 1,2 diacylglycerol transport via flipping (periplasm to cytoplasm, n-C16:0), encoded by null. PROTEIN_ASSOCIATION: null
PROTEIN_CLASS: null
SOURCE: Curation
DGR: 0
DGR_ERROR: 2
KEGG: null
METACYC: null
BIGG: 12DGR160tipp
IMO1056: null
KEGG_PATHWAY: null
METACYC_PATHWAY: null
MODELSEED_PATHWAY: null
REFERENCES: null
- 1,2-Diacyl-sn-glycerol dihexadec-9-enoyl [periplasm] => 1,2-Diacyl-sn-glycerol dihexadec-9-enoyl [cytosol]. 1,2 diacylglycerol transport via flipping (periplasm to cytoplasm, n-C16:1), encoded by null. PROTEIN_ASSOCIATION: null
PROTEIN_CLASS: null
SOURCE: Curation
DGR: 0
DGR_ERROR: 2
KEGG: null
METACYC: null
BIGG: 12DGR161tipp
IMO1056: null
KEGG_PATHWAY: null
METACYC_PATHWAY: null
MODELSEED_PATHWAY: null
REFERENCES: null
- 1,2-Diacyl-sn-glycerol dioctadecanoyl [periplasm] => 1,2-Diacyl-sn-glycerol dioctadecanoyl [cytosol]. 1,2 diacylglycerol transport via flipping (periplasm to cytoplasm, n-C18:0), encoded by null. PROTEIN_ASSOCIATION: null
PROTEIN_CLASS: null
SOURCE: Curation
DGR: 0
DGR_ERROR: 2
KEGG: null
METACYC: null
BIGG: 12DGR180tipp
IMO1056: null
KEGG_PATHWAY: null
METACYC_PATHWAY: null
MODELSEED_PATHWAY: null
REFERENCES: null
- 1,2-Diacyl-sn-glycerol dioctadec-11-enoyl [periplasm] => 1,2-Diacyl-sn-glycerol dioctadec-11-enoyl [cytosol]. 1,2 diacylglycerol transport via flipping (periplasm to cytoplasm, n-C18:1), encoded by null. PROTEIN_ASSOCIATION: null
PROTEIN_CLASS: null
SOURCE: Curation
DGR: 0
DGR_ERROR: 2
KEGG: null
METACYC: null
BIGG: 12DGR181tipp
IMO1056: null
KEGG_PATHWAY: null
METACYC_PATHWAY: null
MODELSEED_PATHWAY: null
REFERENCES: null
- 2-dodecanoyl-sn-glycerol 3-phosphate [periplasm] => 2-dodecanoyl-sn-glycerol 3-phosphate [cytosol]. 2-Acyl-sn-glycero-3-phosphate (n-C12:0) import via facilitated diffusion (periplasm to cytoplasm), encoded by PA3267. PROTEIN_ASSOCIATION: PA3267
PROTEIN_CLASS: 2.A.1.42
SOURCE: Curation
DGR: 0
DGR_ERROR: 2
KEGG: null
METACYC: null
BIGG: 2AGPA120tipp
IMO1056: null
KEGG_PATHWAY: null
METACYC_PATHWAY: null
MODELSEED_PATHWAY: null
REFERENCES: null
- 2-tetradecanoyl-sn-glycerol 3-phosphate [periplasm] => 2-tetradecanoyl-sn-glycerol 3-phosphate [cytosol]. 2-Acyl-sn-glycero-3-phosphate (n-C14:0) import via facilitated diffusion (periplasm to cytoplasm), encoded by PA3267. PROTEIN_ASSOCIATION: PA3267
PROTEIN_CLASS: 2.A.1.42
SOURCE: Curation
DGR: 0
DGR_ERROR: 2
KEGG: null
METACYC: null
BIGG: 2AGPA140tipp
IMO1056: null
KEGG_PATHWAY: null
METACYC_PATHWAY: null
MODELSEED_PATHWAY: null
REFERENCES: null
- 2-tetradec-7-enoyl-sn-glycerol 3-phosphate [periplasm] => 2-tetradec-7-enoyl-sn-glycerol 3-phosphate [cytosol]. 2-Acyl-sn-glycero-3-phosphate (n-C14:1) import via facilitated diffusion (periplasm to cytoplasm), encoded by PA3267. PROTEIN_ASSOCIATION: PA3267
PROTEIN_CLASS: 2.A.1.42
SOURCE: Curation
DGR: 0
DGR_ERROR: 2
KEGG: null
METACYC: null
BIGG: 2AGPA141tipp
IMO1056: null
KEGG_PATHWAY: null
METACYC_PATHWAY: null
MODELSEED_PATHWAY: null
REFERENCES: null
- 2-hexadecanoyl-sn-glycerol 3-phosphate [periplasm] => 2-hexadecanoyl-sn-glycerol 3-phosphate [cytosol]. 2-Acyl-sn-glycero-3-phosphate (n-C16:0) import via facilitated diffusion (periplasm to cytoplasm), encoded by PA3267. PROTEIN_ASSOCIATION: PA3267
PROTEIN_CLASS: 2.A.1.42
SOURCE: Curation
DGR: 0
DGR_ERROR: 2
KEGG: null
METACYC: null
BIGG: 2AGPA160tipp
IMO1056: null
KEGG_PATHWAY: null
METACYC_PATHWAY: null
MODELSEED_PATHWAY: null
REFERENCES: null
- 2-hexadec-9-enoyl-sn-glycerol 3-phosphate [periplasm] => 2-hexadec-9-enoyl-sn-glycerol 3-phosphate [cytosol]. 2-Acyl-sn-glycero-3-phosphate (n-C16:1) import via facilitated diffusion (periplasm to cytoplasm), encoded by PA3267. PROTEIN_ASSOCIATION: PA3267
PROTEIN_CLASS: 2.A.1.42
SOURCE: Curation
DGR: 0
DGR_ERROR: 2
KEGG: null
METACYC: null
BIGG: 2AGPA161tipp
IMO1056: null
KEGG_PATHWAY: null
METACYC_PATHWAY: null
MODELSEED_PATHWAY: null
REFERENCES: null
- 2-octadecanoyl-sn-glycerol 3-phosphate [periplasm] => 2-octadecanoyl-sn-glycerol 3-phosphate [cytosol]. 2-Acyl-sn-glycero-3-phosphate (n-C18:0) import via facilitated diffusion (periplasm to cytoplasm), encoded by PA3267. PROTEIN_ASSOCIATION: PA3267
PROTEIN_CLASS: 2.A.1.42
SOURCE: Curation
DGR: 0
DGR_ERROR: 2
KEGG: null
METACYC: null
BIGG: 2AGPA180tipp
IMO1056: null
KEGG_PATHWAY: null
METACYC_PATHWAY: null
MODELSEED_PATHWAY: null
REFERENCES: null
- 2-octadec-11-enoyl-sn-glycerol 3-phosphate [periplasm] => 2-octadec-11-enoyl-sn-glycerol 3-phosphate [cytosol]. 2-Acyl-sn-glycero-3-phosphate (n-C18:1) import via facilitated diffusion (periplasm to cytoplasm), encoded by PA3267. PROTEIN_ASSOCIATION: PA3267
PROTEIN_CLASS: 2.A.1.42
SOURCE: Curation
DGR: 0
DGR_ERROR: 2
KEGG: null
METACYC: null
BIGG: 2AGPA181tipp
IMO1056: null
KEGG_PATHWAY: null
METACYC_PATHWAY: null
MODELSEED_PATHWAY: null
REFERENCES: null
- 2-Acyl-sn-glycero-3-phosphoethanolamine dodecanoyl [periplasm] => 2-Acyl-sn-glycero-3-phosphoethanolamine dodecanoyl [cytosol]. 2-Acyl-sn-glycero-3-phosphoethanolamine (n-C12:0) import via facilitated diffusion (periplasm to cytoplasm), encoded by PA3267. PROTEIN_ASSOCIATION: PA3267
PROTEIN_CLASS: 2.A.1.42
SOURCE: Curation
DGR: 0
DGR_ERROR: 2
KEGG: null
METACYC: null
BIGG: 2AGPE120tipp
IMO1056: null
KEGG_PATHWAY: null
METACYC_PATHWAY: null
MODELSEED_PATHWAY: null
REFERENCES: null
- 2-Acyl-sn-glycero-3-phosphoethanolamine tetradecanoyl [periplasm] => 2-Acyl-sn-glycero-3-phosphoethanolamine tetradecanoyl [cytosol]. 2-Acyl-sn-glycero-3-phosphoethanolamine (n-C14:0) import via facilitated diffusion (periplasm to cytoplasm), encoded by PA3267. PROTEIN_ASSOCIATION: PA3267
PROTEIN_CLASS: 2.A.1.42
SOURCE: Curation
DGR: 0
DGR_ERROR: 2
KEGG: null
METACYC: null
BIGG: 2AGPE140tipp
IMO1056: null
KEGG_PATHWAY: null
METACYC_PATHWAY: null
MODELSEED_PATHWAY: null
REFERENCES: null
- 2-Acyl-sn-glycero-3-phosphoethanolamine tetradec-7-enoyl [periplasm] => 2-Acyl-sn-glycero-3-phosphoethanolamine tetradec-7-enoyl [cytosol]. 2-Acyl-sn-glycero-3-phosphoethanolamine (n-C14:1) import via facilitated diffusion (periplasm to cytoplasm), encoded by PA3267. PROTEIN_ASSOCIATION: PA3267
PROTEIN_CLASS: 2.A.1.42
SOURCE: Curation
DGR: 0
DGR_ERROR: 2
KEGG: null
METACYC: null
BIGG: 2AGPE141tipp
IMO1056: null
KEGG_PATHWAY: null
METACYC_PATHWAY: null
MODELSEED_PATHWAY: null
REFERENCES: null
- 2-Acyl-sn-glycero-3-phosphoethanolamine (n-C16:0) [periplasm] => 2-Acyl-sn-glycero-3-phosphoethanolamine (n-C16:0) [cytosol]. 2-Acyl-sn-glycero-3-phosphoethanolamine (n-C16:0) import via facilitated diffusion (periplasm to cytoplasm), encoded by PA3267. PROTEIN_ASSOCIATION: PA3267
PROTEIN_CLASS: 2.A.1.42
SOURCE: Curation
DGR: 0
DGR_ERROR: 2
KEGG: null
METACYC: null
BIGG: 2AGPE160tipp
IMO1056: null
KEGG_PATHWAY: null
METACYC_PATHWAY: null
MODELSEED_PATHWAY: null
REFERENCES: null
- 2-Acyl-sn-glycero-3-phosphoethanolamine hexadec-9-enoyl [periplasm] => 2-Acyl-sn-glycero-3-phosphoethanolamine hexadec-9-enoyl [cytosol]. 2-Acyl-sn-glycero-3-phosphoethanolamine (n-C16:1) import via facilitated diffusion (periplasm to cytoplasm), encoded by PA3267. PROTEIN_ASSOCIATION: PA3267
PROTEIN_CLASS: 2.A.1.42
SOURCE: Curation
DGR: 0
DGR_ERROR: 2
KEGG: null
METACYC: null
BIGG: 2AGPE161tipp
IMO1056: null
KEGG_PATHWAY: null
METACYC_PATHWAY: null
MODELSEED_PATHWAY: null
REFERENCES: null
- 2-Acyl-sn-glycero-3-phosphoethanolamine (n-C18:0) [periplasm] => 2-Acyl-sn-glycero-3-phosphoethanolamine (n-C18:0) [cytosol]. 2-Acyl-sn-glycero-3-phosphoethanolamine (n-C18:0) import via facilitated diffusion (periplasm to cytoplasm), encoded by PA3267. PROTEIN_ASSOCIATION: PA3267
PROTEIN_CLASS: 2.A.1.42
SOURCE: Curation
DGR: 0
DGR_ERROR: 2
KEGG: null
METACYC: null
BIGG: 2AGPE180tipp
IMO1056: null
KEGG_PATHWAY: null
METACYC_PATHWAY: null
MODELSEED_PATHWAY: null
REFERENCES: null
- 2-Acyl-sn-glycero-3-phosphoethanolamine octadec-11-enoyl [periplasm] => 2-Acyl-sn-glycero-3-phosphoethanolamine octadec-11-enoyl [cytosol]. 2-Acyl-sn-glycero-3-phosphoethanolamine (n-C18:1) import via facilitated diffusion (periplasm to cytoplasm), encoded by PA3267. PROTEIN_ASSOCIATION: PA3267
PROTEIN_CLASS: 2.A.1.42
SOURCE: Curation
DGR: 0
DGR_ERROR: 2
KEGG: null
METACYC: null
BIGG: 2AGPE181tipp
IMO1056: null
KEGG_PATHWAY: null
METACYC_PATHWAY: null
MODELSEED_PATHWAY: null
REFERENCES: null
- 2-Acyl-sn-glycero-3-phosphoglycerol dodecanoyl [periplasm] => 2-Acyl-sn-glycero-3-phosphoglycerol dodecanoyl [cytosol]. 2-Acyl-sn-glycero-3-phosphoglycerol (n-C12:0) import via facilitated diffusion (periplasm to cytoplasm), encoded by PA3267. PROTEIN_ASSOCIATION: PA3267
PROTEIN_CLASS: 2.A.1.42
SOURCE: Curation
DGR: 0
DGR_ERROR: 2
KEGG: null
METACYC: null
BIGG: 2AGPG120tipp
IMO1056: null
KEGG_PATHWAY: null
METACYC_PATHWAY: null
MODELSEED_PATHWAY: null
REFERENCES: null
- 2-Acyl-sn-glycero-3-phosphoglycerol tetradecanoyl [periplasm] => 2-Acyl-sn-glycero-3-phosphoglycerol tetradecanoyl [cytosol]. 2-Acyl-sn-glycero-3-phosphoglycerol (n-C14:0) import via facilitated diffusion (periplasm to cytoplasm), encoded by PA3267. PROTEIN_ASSOCIATION: PA3267
PROTEIN_CLASS: 2.A.1.42
SOURCE: Curation
DGR: 0
DGR_ERROR: 2
KEGG: null
METACYC: null
BIGG: 2AGPG140tipp
IMO1056: null
KEGG_PATHWAY: null
METACYC_PATHWAY: null
MODELSEED_PATHWAY: null
REFERENCES: null
- 2-Acyl-sn-glycero-3-phosphoglycerol tetradec-7-enoyl [periplasm] => 2-Acyl-sn-glycero-3-phosphoglycerol tetradec-7-enoyl [cytosol]. 2-Acyl-sn-glycero-3-phosphoglycerol (n-C14:1) import via facilitated diffusion (periplasm to cytoplasm), encoded by PA3267. PROTEIN_ASSOCIATION: PA3267
PROTEIN_CLASS: 2.A.1.42
SOURCE: Curation
DGR: 0
DGR_ERROR: 2
KEGG: null
METACYC: null
BIGG: 2AGPG141tipp
IMO1056: null
KEGG_PATHWAY: null
METACYC_PATHWAY: null
MODELSEED_PATHWAY: null
REFERENCES: null
- 2-Acyl-sn-glycero-3-phosphoglycerol hexadecanoyl [periplasm] => 2-Acyl-sn-glycero-3-phosphoglycerol hexadecanoyl [cytosol]. 2-Acyl-sn-glycero-3-phosphoglycerol (n-C16:0) import via facilitated diffusion (periplasm to cytoplasm), encoded by PA3267. PROTEIN_ASSOCIATION: PA3267
PROTEIN_CLASS: 2.A.1.42
SOURCE: Curation
DGR: 0
DGR_ERROR: 2
KEGG: null
METACYC: null
BIGG: 2AGPG160tipp
IMO1056: null
KEGG_PATHWAY: null
METACYC_PATHWAY: null
MODELSEED_PATHWAY: null
REFERENCES: null
- 2-Acyl-sn-glycero-3-phosphoglycerol hexadec-9-enoyl [periplasm] => 2-Acyl-sn-glycero-3-phosphoglycerol hexadec-9-enoyl [cytosol]. 2-Acyl-sn-glycero-3-phosphoglycerol (n-C16:1) import via facilitated diffusion (periplasm to cytoplasm), encoded by PA3267. PROTEIN_ASSOCIATION: PA3267
PROTEIN_CLASS: 2.A.1.42
SOURCE: Curation
DGR: 0
DGR_ERROR: 2
KEGG: null
METACYC: null
BIGG: 2AGPG161tipp
IMO1056: null
KEGG_PATHWAY: null
METACYC_PATHWAY: null
MODELSEED_PATHWAY: null
REFERENCES: null
- 2-Acyl-sn-glycero-3-phosphoglycerol octadecanoyl [periplasm] => 2-Acyl-sn-glycero-3-phosphoglycerol octadecanoyl [cytosol]. 2-Acyl-sn-glycero-3-phosphoglycerol (n-C18:0) import via facilitated diffusion (periplasm to cytoplasm), encoded by PA3267. PROTEIN_ASSOCIATION: PA3267
PROTEIN_CLASS: 2.A.1.42
SOURCE: Curation
DGR: 0
DGR_ERROR: 2
KEGG: null
METACYC: null
BIGG: 2AGPG180tipp
IMO1056: null
KEGG_PATHWAY: null
METACYC_PATHWAY: null
MODELSEED_PATHWAY: null
REFERENCES: null
- 2-Acyl-sn-glycero-3-phosphoglycerol octadec-11-enoyl [periplasm] => 2-Acyl-sn-glycero-3-phosphoglycerol octadec-11-enoyl [cytosol]. 2-Acyl-sn-glycero-3-phosphoglycerol (n-C18:1) import via facilitated diffusion (periplasm to cytoplasm), encoded by PA3267. PROTEIN_ASSOCIATION: PA3267
PROTEIN_CLASS: 2.A.1.42
SOURCE: Curation
DGR: 0
DGR_ERROR: 2
KEGG: null
METACYC: null
BIGG: 2AGPG181tipp
IMO1056: null
KEGG_PATHWAY: null
METACYC_PATHWAY: null
MODELSEED_PATHWAY: null
REFERENCES: null
- Formaldehyde [periplasm] <=> Formaldehyde [cytosol]. Formaldehyde transport via diffusion (periplasm TO cytoplasm, reversible), encoded by null. PROTEIN_ASSOCIATION: null
PROTEIN_CLASS: null
SOURCE: Curation
DGR: 0
DGR_ERROR: 2
KEGG: null
METACYC: null
BIGG: FALDtpp
IMO1056: null
KEGG_PATHWAY: null
METACYC_PATHWAY: null
MODELSEED_PATHWAY: null
REFERENCES: null
- Nitrous oxide [periplasm] <=> Nitrous oxide [cytosol]. Nitrious oxide transport via diffusion (periplasm to cytoplasm, reversible), spontaneous (no gene). PROTEIN_ASSOCIATION: SPONTANEOUS
PROTEIN_CLASS: Spontaneous
SOURCE: Curation
DGR: 0
DGR_ERROR: 2
KEGG: null
METACYC: null
BIGG: N2Otpp
IMO1056: null
KEGG_PATHWAY: null
METACYC_PATHWAY: null
MODELSEED_PATHWAY: null
REFERENCES: null
- NO [periplasm] <=> NO [cytosol]. NO transport via diffusion (periplasm to cytoplasm, reversible), spontaneous (no gene). PROTEIN_ASSOCIATION: SPONTANEOUS
PROTEIN_CLASS: Spontaneous
SOURCE: Curation
DGR: 0
DGR_ERROR: 2
KEGG: null
METACYC: null
BIGG: NOtpp
IMO1056: null
KEGG_PATHWAY: null
METACYC_PATHWAY: null
MODELSEED_PATHWAY: null
REFERENCES: null
- Undecaprenylphosphate [periplasm] => Undecaprenylphosphate [cytosol]. Undecaprenyl phosphate import via permease (periplasm to cytosol, irreversible), encoded by null. PROTEIN_ASSOCIATION: null
PROTEIN_CLASS: null
SOURCE: Curation
DGR: 0
DGR_ERROR: 2
KEGG: R05627
METACYC: null
BIGG: UDCPPtppi
IMO1056: null
KEGG_PATHWAY: null
METACYC_PATHWAY: null
MODELSEED_PATHWAY: null
REFERENCES: null
- Urea [periplasm] <=> Urea [cytosol]. Urea transport via ion channels (periplasm to cytoplam, reversible), encoded by PA1497. PROTEIN_ASSOCIATION: PA1497
PROTEIN_CLASS: 1.A.28.2
SOURCE: iMO1056
DGR: 0
DGR_ERROR: 2
KEGG: null
METACYC: null
BIGG: DUR3|UREA2t2
IMO1056: UREA2t2
KEGG_PATHWAY: null
METACYC_PATHWAY: null
MODELSEED_PATHWAY: null
REFERENCES: null
- Glycolaldehyde [cytosol] <=> Glycolaldehyde [periplasm]. Glycoaldehydye transport via diffusion (periplasm to cytplasm, rversible), encoded by null. PROTEIN_ASSOCIATION: null
PROTEIN_CLASS: null
SOURCE: iMO1056
DGR: 0
DGR_ERROR: 2
KEGG: null
METACYC: TRANS-RXNBWI-115646.ce.maizeexp.GLYCOLALDEHYDE_GLYCOLALDEHYDE
BIGG: GCALDt|U215
IMO1056: GCALDt
KEGG_PATHWAY: null
METACYC_PATHWAY: null
MODELSEED_PATHWAY: null
REFERENCES: null
- Ethanol [cytosol] <=> Ethanol [periplasm]. Ethanol transport via diffusion (periplasm to cytoplasm, reversible), encoded by null. PROTEIN_ASSOCIATION: null
PROTEIN_CLASS: null
SOURCE: iMO1056
DGR: 0
DGR_ERROR: 2
KEGG: null
METACYC: null
BIGG: ETOHt|ETOHt1|U204
IMO1056: ETOHt1
KEGG_PATHWAY: null
METACYC_PATHWAY: null
MODELSEED_PATHWAY: null
REFERENCES: null
- Nicotinamide ribonucleotide [periplasm] <=> Nicotinamide ribonucleotide [cytosol]. NMN permease (periplasm to cytoplasm, reversible), encoded by PA1958. PROTEIN_ASSOCIATION: PA1958
PROTEIN_CLASS: 4.B.1.1
SOURCE: Opt208964
DGR: 0
DGR_ERROR: 2
KEGG: null
METACYC: null
BIGG: NMNP
IMO1056: null
KEGG_PATHWAY: null
METACYC_PATHWAY: null
MODELSEED_PATHWAY: null
REFERENCES: null
- Cl- [cytosol] <=> Cl- [periplasm]. Chlorideion transport via diffusion (periplasm to cytoplasm, reversible), encoded by null. PROTEIN_ASSOCIATION: null
PROTEIN_CLASS: null
SOURCE: Opt208964
DGR: 0
DGR_ERROR: 2
KEGG: null
METACYC: TRANS-RXNBWI-115401.ce.maizeexp.CL-_CL-
BIGG: Clt
IMO1056: null
KEGG_PATHWAY: null
METACYC_PATHWAY: null
MODELSEED_PATHWAY: null
REFERENCES: null
- Co2+ [periplasm] <=> Co2+ [cytosol]. Cobalt transport via permease (periplasm to cytoplasm, reversible), encoded by (cmaX [PA1773]) or (PA1873) or (corA [PA5268]). PROTEIN_ASSOCIATION: CmaX or PA1873 or CorA
PROTEIN_CLASS: 1.A.35.4|1.A.35.1|1.A.35.3
SOURCE: iMO1056|Opt208964
DGR: 0
DGR_ERROR: 2
KEGG: null
METACYC: TRANS-RXNBWI-115534.ce.maizeexp.CO+2_CO+2
BIGG: COBALTt5|COBALTt5i
IMO1056: COBALTt5|COBALTt5i
KEGG_PATHWAY: null
METACYC_PATHWAY: null
MODELSEED_PATHWAY: null
REFERENCES: null
- N2 [periplasm] <=> N2 [cytosol]. Nitrogen transport via diffusion (periplasm to cytoplasm, reversible), spontaneous (no gene). PROTEIN_ASSOCIATION: SPONTANEOUS
PROTEIN_CLASS: Spontaneous
SOURCE: iMO1056
DGR: 0
DGR_ERROR: 2
KEGG: null
METACYC: null
BIGG: N2t|N2tr
IMO1056: N2t
KEGG_PATHWAY: null
METACYC_PATHWAY: null
MODELSEED_PATHWAY: null
REFERENCES: null
- Ni2+ [periplasm] <=> Ni2+ [cytosol]. Nickel transport via permease (periplasm to cytoplasm, reversible), encoded by corA [PA5268]. PROTEIN_ASSOCIATION: CorA
PROTEIN_CLASS: 1.A.35.1|1.A.35.3
SOURCE: iMO1056
DGR: 0
DGR_ERROR: 2
KEGG: null
METACYC: null
BIGG: NIt5
IMO1056: NIt5
KEGG_PATHWAY: null
METACYC_PATHWAY: null
MODELSEED_PATHWAY: null
REFERENCES: null
- 4-Hydroxy-benzylalcohol [cytosol] <=> 4-Hydroxy-benzylalcohol [periplasm]. transport of 4-hydroxybenzyl alcohol [extraorganism-cytosol](passive), encoded by null. PROTEIN_ASSOCIATION: null
PROTEIN_CLASS: null
SOURCE: Opt208964
DGR: 0
DGR_ERROR: 2
KEGG: null
METACYC: null
BIGG: 4HBAt
IMO1056: null
KEGG_PATHWAY: null
METACYC_PATHWAY: null
MODELSEED_PATHWAY: null
REFERENCES: null
- (R)-3-Hydroxybutanoate [periplasm] <=> (R)-3-Hydroxybutanoate [cytosol]. (R)-3-Hydroxybutanoate transport via permease (periplasm to cytoplasm, reversible), encoded by PA2004. PROTEIN_ASSOCIATION: PA2004
PROTEIN_CLASS: 2.A.8
SOURCE: Opt208964
DGR: 0
DGR_ERROR: 2
KEGG: null
METACYC: null
BIGG: null
IMO1056: null
KEGG_PATHWAY: null
METACYC_PATHWAY: null
MODELSEED_PATHWAY: null
REFERENCES: null
- 5-Methylthioadenosine [cytosol] => 5-Methylthioadenosine [periplasm]. 5Mta import via diffusion (periplasm to cytoplasm, irreversible), encoded by null. PROTEIN_ASSOCIATION: null
PROTEIN_CLASS: null
SOURCE: iMO1056
DGR: null
DGR_ERROR: 2
KEGG: null
METACYC: null
BIGG: null
IMO1056: 5MTAti
KEGG_PATHWAY: null
METACYC_PATHWAY: null
MODELSEED_PATHWAY: null
REFERENCES: null
- 5'-Deoxyadenosine [periplasm] <=> 5'-Deoxyadenosine [cytosol]. Deoxyadenosine transport via diffusion (periplasm to cytoplasm, reversible), encoded by null. PROTEIN_ASSOCIATION: null
PROTEIN_CLASS: null
SOURCE: iMO1056
DGR: null
DGR_ERROR: 2
KEGG: null
METACYC: null
BIGG: null
IMO1056: DAD-5t
KEGG_PATHWAY: null
METACYC_PATHWAY: null
MODELSEED_PATHWAY: null
REFERENCES: null
- 2-heptyl-3-hydroxy-4-quinolone [periplasm] <=> 2-heptyl-3-hydroxy-4-quinolone [cytosol]. PQS transport via diffusion (periplasm to cytoplasm, reversible), encoded by null. PROTEIN_ASSOCIATION: null
PROTEIN_CLASS: null
SOURCE: iMO1056
DGR: null
DGR_ERROR: 2
KEGG: null
METACYC: null
BIGG: null
IMO1056: PQSr
KEGG_PATHWAY: null
METACYC_PATHWAY: null
MODELSEED_PATHWAY: null
REFERENCES: null
- Bactoprenyl diphosphate [periplasm] => Bactoprenyl diphosphate [cytosol]. Undecaprenyl diphosphate import via permease (periplasm to cytosol, irreversible), encoded by null. PROTEIN_ASSOCIATION: null
PROTEIN_CLASS: null
SOURCE: Curation
DGR: null
DGR_ERROR: null
KEGG: R05627
METACYC: null
BIGG: null
IMO1056: null
KEGG_PATHWAY: null
METACYC_PATHWAY: null
MODELSEED_PATHWAY: null
REFERENCES: null